One subsystem of KBase model GCF_001281045.1, a genome-scale metabolic model of Spiroplasma cantharicola: 4 reactions.
The model file names no subsystems; reactions are grouped by the subsystem or pathway that their identifiers have in BiGG, VMH, KEGG or MetaCyc, so a group may be only a fragment of its pathway.

reaction | equation | compartment | EC | gene rule | PMID
nitrous-oxide:NAD+ oxidoreductase | H2O + NAD + Nitrous oxide => NADH + H+ + 2 NO | cytosol | 1.7.1.14 | - | -
nitric-oxide:ferricytochrome-c oxidoreductase | H2O + Cytochrome c3+ + NO => 2 H+ + Nitrite + Cytochrome c2+ | cytosol | 1.7.2.1 | - | -
Ammonia:ferredoxin oxidoreductase | 8 H+ + Nitrite + 6 Reducedferredoxin => 2 H2O + NH3 + 6 Oxidizedferredoxin | cytosol | 1.7.7.1 | - | -
reduced ferredoxin:dinitrogen oxidoreductase (ATP-hydrolysing) | 16 ADP + 16 Phosphate + 2 NH3 + 6 H+ + 8 Oxidizedferredoxin + H2 => 16 H2O + 16 ATP + N2 + 8 Reducedferredoxin | cytosol | 1.18.6.1 | - | -

Subsystem: Nitrogen metabolism